Cardiolipin Biosynthesis CL(a-13:0/19:0/i-19:0/i-24:0) (SMP0327921)

Organism: Mus musculus
Category: Metabolite Pathway / Metabolic

Description:
Cardiolipin (CL) is an important component of the inner mitochondrial membrane where it constitutes about 20% of the total lipid composition. It is essential for the optimal function of numerous enzymes that are involved in mitochondrial energy metabolism (Wikipedia). Cardiolipin biosynthesis occurs mainly in the mitochondria, but there also exists an alternative synthesis route for CDP-diacylglycerol that takes place in the endoplasmic reticulum. This second route may supplement this pathway. All membrane-localized enzymes are coloured dark green in the image. First, dihydroxyacetone phosphate (or glycerone phosphate) from glycolysis is used by the cytosolic enzyme glycerol-3-phosphate dehydrogenase [NAD(+)] to synthesize sn-glycerol 3-phosphate. Second, the mitochondrial outer membrane enzyme glycerol-3-phosphate acyltransferase esterifies an acyl-group to the sn-1 position of sn-glycerol 3-phosphate to form 1-acyl-sn-glycerol 3-phosphate (lysophosphatidic acid or LPA). Third, the enzyme 1-acyl-sn-glycerol-3-phosphate acyltransferase converts LPA into phosphatidic acid (PA or 1,2-diacyl-sn-glycerol 3-phosphate) by esterifying an acyl-group to the sn-2 position of the glycerol backbone. PA is then transferred to the inner mitochondrial membrane to continue cardiolipin synthesis. Fourth, magnesium-dependent phosphatidate cytidylyltransferase catalyzes the conversion of PA into CDP-diacylglycerol. Fifth, CDP-diacylglycerol--glycerol-3-phosphate 3-phosphatidyltransferase synthesizes phosphatidylglycerophosphate (PGP). Sixth, phosphatidylglycerophosphatase and protein-tyrosine phosphatase dephosphorylates PGP to form phosphatidylglycerol (PG). Last, cardiolipin synthase catalyzes the synthesis of cardiolipin by transferring a phosphatidyl group from a second CDP-diacylglycerol to PG. It requires a divalent metal cation cofactor.

References:
PMID 3027100, PMID 3755721, PMID 3015943, PMID 1721057, PMID 16682971, PMID 16141072